Bacteroides_uniformis (ChildrenGutMicrobialGEMs): Alanine, aspartate and glutamate metabolism
Organism: Bacteroides uniformis
14 reactions.

reaction | equation | compartment | EC | gene rule | PMID
L-Aspartic acid:oxygen oxidoreductase (deaminating) | H2O + L-Aspartate + O2 -> Oxaloacetate + NH3 + H2O2 | cyrosol | 1.4.3.16 | - | -
L-Aspartate:2-oxoglutarate aminotransferase | L-Aspartate + 2-Oxoglutarate <-> Oxaloacetate + L-Glutamate | cyrosol | 2.6.1.1 | - | -
L-Glutamate:ammonia ligase (ADP-forming) | ATP + NH3 + L-Glutamate -> H+ + ADP + Phosphate + L-Glutamine | cyrosol | 6.3.1.2 | - | -
L-Glutamine:D-fructose-6-phosphate aminotransferase (hexose | D-fructose-6-phosphate + L-Glutamine <-> L-Glutamate + D-Glucosamine phosphate | cyrosol | 2.6.1.16 | - | -
L-Glutamate 1-carboxy-lyase | H+ + L-Glutamate -> CO2 + GABA | cyrosol | 4.1.1.15 | - | -
L-Glutamate:NADP+ oxidoreductase (transaminating) | NADP + 2 L-Glutamate <-> H+ + NADPH + L-Glutamine + 2-Oxoglutarate | cyrosol | 1.4.1.13 | - | -
L-Glutamate:NADP+ oxidoreductase (deaminating) | H2O + NADP + L-Glutamate <-> H+ + NADPH + NH3 + 2-Oxoglutarate | cyrosol | 1.4.1.3 | - | -
L-Glutamate:NAD+ oxidoreductase (deaminating) | H2O + NAD + L-Glutamate <-> H+ + NADH + NH3 + 2-Oxoglutarate | cyrosol | 1.4.1.2 | - | -
L-Glutamine amidohydrolase | H2O + L-Glutamine -> NH3 + L-Glutamate | cyrosol | 3.5.1.2 | - | -
L-aspartate:L-glutamine amido-ligase (AMP-forming) | ATP + H2O + L-Aspartate + L-Glutamine -> PPi + L-Glutamate + AMP + L-Asparagine | cyrosol | 6.3.5.4 | - | -
L-Citrulline:L-aspartate ligase (AMP-forming) | ATP + L-Aspartate + Citrulline <-> PPi + L-Argininosuccinate + AMP | cyrosol | 6.3.4.5 | - | -
N-(L-Argininosuccinate) arginie-lyase | L-Argininosuccinate <-> Fumarate + L-Arginine | cyrosol | 4.3.2.1 | - | -
L-Aspartate:ammonia ligase (AMP-forming) | ATP + L-Aspartate + NH3 -> PPi + AMP + L-Asparagine | cyrosol | 6.3.1.1 | - | -
L-Alanine:NAD+ oxidoreductase (deaminating) | H2O + L-Alanine + NAD <-> H+ + NADH + Pyruvate + NH3 | cyrosol | 1.4.1.1 | - | -